Benzoate degradation in Pseudomonas aeruginosa
Subsystem of Pseudomonas_aeruginosa_F22031_SEED_model (liaochen1988/Source_code_for_Pseudomonas_Metabolomics_Paper), a genome-scale metabolic model of Pseudomonas aeruginosa. It holds 10 reactions and 14 genes.
The model file names no subsystems; reactions are grouped by the subsystem or pathway that their identifiers have in BiGG, VMH, KEGG or MetaCyc, so a group may be only a fragment of its pathway.

1. (S)-3-Hydroxybutanoyl-CoA:NADP+ oxidoreductase, EC 1.1.1.157
   NADP + (S)-3-Hydroxybutyryl-CoA <-> NADPH + H+ + Acetoacetyl-CoA  (cytosol_0)
   Genes: fig|287.6613.peg.3663 or fig|287.6613.peg.3663

2. benzoate 1,2-dioxygenase, EC 1.14.12.10
   NADH + O2 + H+ + Benzoate -> NAD + cis-1,2-dihydroxybenzoate  (cytosol_0)
   Genes: fig|287.6613.peg.2709 or (fig|287.6613.peg.2708 or fig|287.6613.peg.2714)

3. 1R 6S 1 6 dihydroxycyclohexa 2 4 diene 1 carboxylate NAD oxidoreductase decarboxylating, EC 1.3.1.25
   NAD + cis-1,2-dihydroxybenzoate -> NADH + CO2 + Catechol  (cytosol_0)
   Genes: fig|287.6613.peg.2711

4. Catechol:oxygen 1,2-oxidoreductase(decyclizing), EC 1.13.11.1
   O2 + Catechol -> 2 H+ + cis,cis-Muconate  (cytosol_0)
   Genes: fig|287.6613.peg.2720 or fig|287.6613.peg.2720

5. Protocatechuate:oxygen 3,4-oxidoreductase (decyclizing), EC 1.13.11.3
   O2 + Protocatechuate -> 2 H+ + 3-Carboxy-cis,cis-muconate  (cytosol_0)
   Genes: fig|287.6613.peg.165 or fig|287.6613.peg.164

6. 2-Carboxy-2,5-dihydro-5-oxofuran-2-acetate lyase (decyclizing), EC 5.5.1.2
   4-Carboxymuconolactone <-> H+ + 3-Carboxy-cis,cis-muconate  (cytosol_0)
   Genes: fig|287.6613.peg.247

7. rxn03871, EC 3.1.2.-
   H2O + 2-Oxocyclohexane-1-carbonyl-CoA <-> 2 H+ + Pimeloyl-CoA  (cytosol_0)
   Genes: fig|287.6613.peg.1452

8. 4-Carboxymuconolactone carboxy-lyase, EC 4.1.1.44
   H+ + 4-Carboxymuconolactone -> CO2 + 3-oxoadipate-enol-lactone  (cytosol_0)
   Genes: fig|287.6613.peg.249 or fig|287.6613.peg.5037

9. 4-Carboxymethylbut-3-en-4-olide enol-lactonohydrolase, EC 3.1.1.24
   H2O + 3-oxoadipate-enol-lactone -> H+ + 3-Oxoadipate  (cytosol_0)
   Genes: fig|287.6613.peg.513 or fig|287.6613.peg.248

10. rxn03898, EC 1.14.12.10
   NADPH + O2 + H+ + Benzoate -> NADP + cis-1,2-dihydroxybenzoate  (cytosol_0)
   Genes: fig|287.6613.peg.2709 or (fig|287.6613.peg.2708 or fig|287.6613.peg.2714)

Genes: fig|287.6613.peg.3663, fig|287.6613.peg.2711, fig|287.6613.peg.2720, fig|287.6613.peg.2709, fig|287.6613.peg.2708, fig|287.6613.peg.2714, fig|287.6613.peg.165, fig|287.6613.peg.164, fig|287.6613.peg.1452, fig|287.6613.peg.249, fig|287.6613.peg.5037, fig|287.6613.peg.247, fig|287.6613.peg.513, fig|287.6613.peg.248